model_Lplantarum (BioSystemsUM/merlinv4_paper): Glyoxylate and dicarboxylate metabolism
Organism: Lactiplantibacillus plantarum WCFS1
7 reactions and 10 genes.

- NAD+ + (S)-Malate ⇌ H+ + NADH + Oxaloacetate in the inside. (S)-Malate + NAD+ <=> Oxaloacetate + NADH + H+ (EC 1.1.1.299, 1.1.1.37), encoded by lp_1082 or lp_3150.
- (R,R)-Tartaric acid ⇌ H2O + Oxaloacetate in the inside. (R,R)-Tartaric acid <=> Oxaloacetate + H2O (EC 4.2.1.32), encoded by lp_1089 or lp_1090.
- D-Glycerate + ATP ⇌ ADP + 3-Phospho-D-glycerate in the inside. ATP + D-Glycerate <=> ADP + 3-Phospho-D-glycerate (EC 2.7.1.31), encoded by lp_3266.
- 2 Hydrogen peroxide ⇌ 2 H2O + Oxygen in the inside. 2 Hydrogen peroxide <=> Oxygen + 2 H2O (EC 1.11.1.21, 1.11.1.6), encoded by lp_3578.
- Glycine + H2O + 5,10-Methylenetetrahydrofolate ⇌ L-Serine + Tetrahydrofolate in the inside. 5,10-Methylenetetrahydrofolate + Glycine + H2O <=> Tetrahydrofolate + L-Serine (EC 2.1.2.1), encoded by lp_2375.
- H2O + 2-Phosphoglycolate ⇌ Glycolate + Orthophosphate in the inside. 2-Phosphoglycolate + H2O <=> Glycolate + Orthophosphate (EC 3.1.3.18), encoded by lp_3543 or lp_0872.
- L-Glutamate + Ammonia + ATP ⇌ ADP + Orthophosphate + L-Glutamine in the inside. ATP + L-Glutamate + Ammonia <=> ADP + Orthophosphate + L-Glutamine (EC 6.3.1.2), encoded by lp_1581.